One subsystem of Methanosarcina barkeri MS_GCF_000970025.1.seed (wupeng1998/PEAR), a genome-scale metabolic model of Methanosarcina barkeri MS: 5 reactions and 5 genes.
The model file names no subsystems; reactions are grouped by the subsystem or pathway that their identifiers have in BiGG, VMH, KEGG or MetaCyc, so a group may be only a fragment of its pathway.

reaction | equation | compartment | EC | gene rule | PMID
Pyridoxamine-5'-phosphate:oxygen oxidoreductase (deaminating) | H2O + O2 + Pyridoxamine phosphate → NH3 + Pyridoxal phosphate + H2O2 | cytosol | 1.4.3.5 | MSBRM_RS08665 [WP_048117781.1] | -
O-Phospho-4-hydroxy-L-threonine phospho-lyase (adding water) | H2O + 4-(Phosphonooxy)-threonine → Phosphate + 4-Hydroxy-L-threonine | cytosol | 4.2.3.1 | thrC [WP_048120957.1] | -
Pyridoxal 5-phosphate synthase | L-Glutamine + Glyceraldehyde3-phosphate + D-Ribulose5-phosphate → 3 H2O + Phosphate + Pyridoxal phosphate + L-Glutamate + H+ | cytosol | - | pdxT [WP_048155341.1] or pdxS [WP_048117964.1] | -
O-Phospho-4-hydroxy-L-threonine:2-oxoglutarate aminotransferase | 2-Oxoglutarate + 4-(Phosphonooxy)-threonine ⇌ L-Glutamate + 2-Oxo-3-hydroxy-4-phosphobutanoate | cytosol | 2.6.1.52 | MSBRM_RS10055 [WP_048155567.1] | -
Pyridoxine 5-phosphate:oxygen oxidoreductase (deaminating) | O2 + Pyridoxine phosphate → Pyridoxal phosphate + H2O2 | cytosol | 1.4.3.5 | MSBRM_RS08665 [WP_048117781.1] | -

Subsystem: Vitamin B6 metabolism